One subsystem of Lactobacillus crispatus strain UMNLC6 (Tjmoutinho/Lactobacillus), a genome-scale metabolic model of Lactobacillus crispatus: 6 reactions and 9 genes.
The model file names no subsystems; reactions are grouped by the subsystem or pathway that their identifiers have in BiGG, VMH, KEGG or MetaCyc, so a group may be only a fragment of its pathway.

- Pyruvate + D-methylmalonyl-CoA <-> Oxaloacetate + Propionyl-CoA in the cytosol. (S)-2-Methyl-3-oxopropanoyl-CoA:pyruvate carboxyltransferase (EC 2.1.3.1), encoded by 47770__SBML_DOTGSBML_DOT__peg_._518.
- Pyruvate + Malonyl-CoA <-> Acetyl-CoA + Oxaloacetate in the cytosol. Malonyl-CoA:pyruvate carboxytransferase (EC 2.1.3.1), encoded by 47770__SBML_DOTGSBML_DOT__peg_._518.
- Phosphate + Propionyl-CoA <-> CoA + Propionyl phosphate in the cytosol. propanoyl-CoA:phosphate propanoyltransferase (EC 2.3.1.-, 2.3.1.222, 2.3.1.8), encoded by 47770__SBML_DOTGSBML_DOT__peg_._1775.
- ATP + Propionate <-> ADP + Propionyl phosphate in the cytosol. ATP:propanoate phosphotransferase (EC 2.7.2.1, 2.7.2.15), encoded by 47770__SBML_DOTGSBML_DOT__peg_._1062 or 47770__SBML_DOTGSBML_DOT__peg_._1266 or 47770__SBML_DOTGSBML_DOT__peg_._1742.
- NADP + CoA + 3-Oxopropanoate <-> NADPH + H+ + Malonyl-CoA in the cytosol. 3-oxopropanoate:NADP+ oxidoreductase (CoA-malonylating) (EC 1.2.1.-, 1.2.1.18, 1.2.1.75), encoded by 47770__SBML_DOTGSBML_DOT__peg_._844.
- NAD + 2-Hydroxybutyrate <-> NADH + H+ + 2-Oxobutyrate in the cytosol. 2-Hydroxybutyrate:NAD+ oxidoreductase (EC 1.1.1.27), encoded by 47770__SBML_DOTGSBML_DOT__peg_._1173 or 47770__SBML_DOTGSBML_DOT__peg_._1635 or 47770__SBML_DOTGSBML_DOT__peg_._2106.

Subsystem: Propanoate metabolism